One subsystem of AGORA2 Campylobacter jejuni subsp jejuni 2008 894, a genome-scale metabolic model of Campylobacter jejuni subsp jejuni 2008 894, version 2.01: 14 reactions and 8 genes.

- gamma-Coniceine + NADPH ⇌ Coniine + NADP+ in the cytosol. Gamma-Coniceine reductase, encoded by WP_002892457.1.
- Caffeoyl-CoA + Pelargonidin 3,5-di-beta-D-glucoside ⇌ CoA + H+ + Pelargonidin 3-glucoside 5-caffeoylglucoside in the cytosol. hydroxycinnamoyl-CoA:anthocyanidin 3,5-diglucoside 5-O-glucoside-6-O-hydroxycinnamoyltransferase, encoded by CJE146_RS05195.
- Caffeoyl-CoA + Delphinidin 3,5-diglucoside ⇌ CoA + Delphinidin 3-glucoside 5-caffoyl-glucoside + H+ in the cytosol. hydroxycinnamoyl-CoA:anthocyanidin 3,5-diglucoside 5-O-glucoside-6-O-hydroxycinnamoyltransferase, encoded by CJE146_RS05195.
- 4-coumaroyl-CoA(4-) + Pelargonidin 3,5-di-beta-D-glucoside ⇌ Pelargonidin 3-O-beta-D-glucoside 5-O-(6-coumaroyl-beta-D-glucoside) + CoA in the cytosol. hydroxycinnamoyl-CoA:anthocyanidin 3,5-diglucoside 5-O-glucoside-6-O-hydroxycinnamoyltransferase, encoded by CJE146_RS05195.
- 4-coumaroyl-CoA(4-) + Delphinidin 3,5-diglucoside ⇌ Delphinidin 3-O-beta-D-glucoside 5-O-(6-coumaroyl-beta-D-glucoside) + CoA in the cytosol. hydroxycinnamoyl-CoA:anthocyanidin 3,5-diglucoside 5-O-glucoside-6-O-hydroxycinnamoyltransferase, encoded by CJE146_RS05195.
- Caffeoyl-CoA + Cyanin ⇌ Cyanidin 3-glucoside 5-caffeoylglucoside + CoA + H+ in the cytosol. hydroxycinnamoyl-CoA:anthocyanidin 3,5-diglucoside 5-O-glucoside-6-O-hydroxycinnamoyltransferase, encoded by CJE146_RS05195.
- 4-coumaroyl-CoA(4-) + Cyanin ⇌ Cyanidin 3-O-beta-D-glucoside 5-O-(6-coumaroyl-beta-D-glucoside) + CoA in the cytosol. hydroxycinnamoyl-CoA:anthocyanidin 3,5-diglucoside 5-O-glucoside-6-O-hydroxycinnamoyltransferase, encoded by CJE146_RS05195.
- anthranilate + Malonyl-CoA ⇌ CoA + N-Malonylanthranilate in the cytosol. Malonyl-CoA:anthranilate N-malonyltransferase, encoded by CJE146_RS04580 or WP_002892610.1.
- NAD+ + (R)-Mandelate ⇌ Benzoylformate + H+ + NADH in the cytosol. (R)-mandelate:NAD+ 2-oxidoreductase, encoded by WP_002892247.1 or CJE146_RS06200.
- H2O + NAD+ + (R)-(+)-Citronellal ⇌ Citronellate + 2 H+ + NADH in the cytosol. (R)-(+)-Citronellal:NAD+ Oxidoreductase, encoded by CJE146_RS06200 or WP_002892247.1.
- H2O + NAD+ + (S)-3,7-Dimethyloct-6-enal ⇌ Citronellate + 2 H+ + NADH in the cytosol. (S)-(-)-Citronellal:NAD+ Oxidoreductase, encoded by CJE146_RS06200 or WP_002892247.1.
- S-Adenosyl-L-methionine + Apigenin ⇌ Acacetin + S-Adenosyl-L-homocysteine + H+ in the cytosol. S-Adenosyl-L-methionine:5,7,4-trihydroxyflavone 4-O-methyltransferase, encoded by CJE146_RS03955.
- Violaxanthin ⇌ Neoxanthin in the cytosol. violaxanthin-neoxanthin isomerase (epoxide-opening), encoded by WP_002893221.1.
- 9-cis-Neoxanthin ⇌ 9-cis-Violaxanthin in the cytosol. violaxanthin-neoxanthin isomerase (epoxide-opening), encoded by WP_002893221.1.

Subsystem: Flavonoid, isoflavonoid, and polyphenol metabolism